Model Exported from COBRA Toolbox (emilpaulitz/PCM), a genome-scale metabolic model of an organism or community that the file does not name: subsystems with one or two reactions (part 1 of 3)

MetaCyc:L-glutamate biosynthesis V
1. L-glutamate:ferredoxin oxidoreductase (transaminating) (R00021), EC 1.4.7.1
   alpha-Ketoglutarate, 2-Oxoglutarate + Glutamine + 2 H+, proton + 2 Reduced ferredoxin → 2 Glutamate + 2 Oxidized ferredoxin  (chloroplast)
   Genes: LOC115699366 or LOC115715577 or lcl_NC_044374.1_prot_XP_030500072.1_530 or lcl_NC_044374.1_prot_XP_030500073.1_531 or lcl_NC_044379.1_prot_XP_030482585.1_780

MetaCyc:ammonia assimilation cycle II
1. L-glutamate:ferredoxin oxidoreductase (transaminating) (R00021), EC 1.4.7.1
   alpha-Ketoglutarate, 2-Oxoglutarate + Glutamine + 2 H+, proton + 2 Reduced ferredoxin → 2 Glutamate + 2 Oxidized ferredoxin  (chloroplast)
   Genes: LOC115699366 or LOC115715577 or lcl_NC_044374.1_prot_XP_030500072.1_530 or lcl_NC_044374.1_prot_XP_030500073.1_531 or lcl_NC_044379.1_prot_XP_030482585.1_780
2. Gln synthetase (GlnS_h), EC 6.3.1.2
   Adenosine 5-triphosphate + Ammonia + Glutamate → Adenosine 5-diphosphate + Orthophosphate + Glutamine + H+, proton  (chloroplast)
   Genes: LOC115722196 or lcl_NC_044374.1_prot_XP_030500358.1_1374 or lcl_NC_044376.1_prot_XP_030507192.1_923

MetaCyc:glutamate-glutamine shuttle
1. L-glutamate:ferredoxin oxidoreductase (transaminating) (R00021), EC 1.4.7.1
   alpha-Ketoglutarate, 2-Oxoglutarate + Glutamine + 2 H+, proton + 2 Reduced ferredoxin → 2 Glutamate + 2 Oxidized ferredoxin  (chloroplast)
   Genes: LOC115699366 or LOC115715577 or lcl_NC_044374.1_prot_XP_030500072.1_530 or lcl_NC_044374.1_prot_XP_030500073.1_531 or lcl_NC_044379.1_prot_XP_030482585.1_780
2. Gln synthetase (GlnS_h), EC 6.3.1.2
   Adenosine 5-triphosphate + Ammonia + Glutamate → Adenosine 5-diphosphate + Orthophosphate + Glutamine + H+, proton  (chloroplast)
   Genes: LOC115722196 or lcl_NC_044374.1_prot_XP_030500358.1_1374 or lcl_NC_044376.1_prot_XP_030507192.1_923

Isoquinoline alkaloid biosynthesis
1. 1,2-benzenediol:oxygen oxidoreductase (R00031), EC 1.10.3.1, 1.14.18.1
   O2, oxygen + 2 L-Tyrosine → 2 3,4-Dihydroxy-L-phenylalanine  (chloroplast)
   Genes: LOC115703581 or LOC115704969

MetaCyc:L-glutamate biosynthesis IV
1. L-glutamate:NAD+ oxidoreductase (transaminating) (R00093), EC 1.4.1.14
   NADH + alpha-Ketoglutarate, 2-Oxoglutarate + Glutamine + H+, proton → NAD+ + 2 Glutamate  (chloroplast)
   Genes: lcl_NC_044374.1_prot_XP_030500072.1_530 or lcl_NC_044374.1_prot_XP_030500073.1_531

MetaCyc:ammonia assimilation cycle I
1. L-glutamate:NAD+ oxidoreductase (transaminating) (R00093), EC 1.4.1.14
   NADH + alpha-Ketoglutarate, 2-Oxoglutarate + Glutamine + H+, proton → NAD+ + 2 Glutamate  (chloroplast)
   Genes: lcl_NC_044374.1_prot_XP_030500072.1_530 or lcl_NC_044374.1_prot_XP_030500073.1_531
2. Gln synthetase (GlnS_h), EC 6.3.1.2
   Adenosine 5-triphosphate + Ammonia + Glutamate → Adenosine 5-diphosphate + Orthophosphate + Glutamine + H+, proton  (chloroplast)
   Genes: LOC115722196 or lcl_NC_044374.1_prot_XP_030500358.1_1374 or lcl_NC_044376.1_prot_XP_030507192.1_923

MetaCyc:glutathione-peroxide redox reactions
1. glutathione:NADP+ oxidoreductase (R00115), EC 1.8.1.7
   NADPH + H+, proton + Glutathione disulfide → NADP+ + 2 Glutathione  (chloroplast)
   Genes: LOC115697296 or lcl_NC_044378.1_prot_XP_030480103.1_879

MetaCyc:UTP and CTP de novo biosynthesis
1. ATP:UMP phosphotransferase (R00158), EC 2.7.4.14, 2.7.4.22
   Adenosine 5-triphosphate + Uridine 5-phosphate ⇌ Adenosine 5-diphosphate + Uridine diphosphate  (chloroplast)
   Genes: LOC115714977
2. ATP:UDP phosphotransferase (R00156), EC 2.7.4.6
   Adenosine 5-triphosphate + Uridine diphosphate → Adenosine 5-diphosphate + Uridine triphosphate  (chloroplast)
   Genes: LOC115710333

MetaCyc:glycine degradation
1. L-serine ammonia-lyase (R00220), EC 4.3.1.19, 4.3.1.17
   Serine → Ammonia + Pyruvate  (chloroplast)
   Genes: lcl_NC_044372.1_prot_XP_030493008.1_1786

MetaCyc:ethanol degradation II
1. Acetate:CoA ligase (AMP-forming) (R00235), EC 6.2.1.1
   Adenosine 5-triphosphate + CoA + Acetate → Diphosphate, Pyrophosphate + Adenosine 5-monophosphate + [FA0705] CoA 2:0 [Acetyl coenzyme A]  (chloroplast)
   Genes: LOC115702591 or lcl_NC_044379.1_prot_XP_030481791.1_2501 or lcl_NC_044379.1_prot_XP_030481793.1_2502

MetaCyc:L-glutamine degradation I
1. L-glutamine amidohydrolase (R00256), EC 1.4.7.1, 2.6.1.85, 6.3.4.2, 6.3.5.5
   H2O, water + Glutamine → Ammonia + Glutamate  (chloroplast)
   Genes: LOC115699366 or LOC115714306 or LOC115715577 or lcl_NC_044374.1_prot_XP_030500072.1_530 or lcl_NC_044374.1_prot_XP_030500073.1_531 or lcl_NC_044379.1_prot_XP_030482585.1_780

MetaCyc:L-alanine biosynthesis II
1. L-alanine:2-oxoglutarate aminotransferase (R00258), EC 2.6.1.2
   alpha-Ketoglutarate, 2-Oxoglutarate + L-Alanine ⇌ Pyruvate + Glutamate  (chloroplast)
   Genes: lcl_NC_044373.1_prot_XP_030497031.1_489 or lcl_NC_044373.1_prot_XP_030497032.1_490

MetaCyc:L-alanine degradation II (to D-lactate)
1. L-alanine:2-oxoglutarate aminotransferase (R00258), EC 2.6.1.2
   alpha-Ketoglutarate, 2-Oxoglutarate + L-Alanine ⇌ Pyruvate + Glutamate  (chloroplast)
   Genes: lcl_NC_044373.1_prot_XP_030497031.1_489 or lcl_NC_044373.1_prot_XP_030497032.1_490
2. L-glutamate:NAD+ oxidoreductase (deaminating) (R00243), EC 1.4.1.14, 1.4.1.2, 1.4.1.3
   H2O, water + NAD+ + Glutamate ⇌ NADH + Ammonia + alpha-Ketoglutarate, 2-Oxoglutarate + H+, proton  (chloroplast)
   Genes: lcl_NC_044374.1_prot_XP_030500072.1_530 or lcl_NC_044374.1_prot_XP_030500073.1_531
   Note: Imported from aragem model, gpr from Uniprot

MetaCyc:L-alanine degradation III
1. L-alanine:2-oxoglutarate aminotransferase (R00258), EC 2.6.1.2
   alpha-Ketoglutarate, 2-Oxoglutarate + L-Alanine ⇌ Pyruvate + Glutamate  (chloroplast)
   Genes: lcl_NC_044373.1_prot_XP_030497031.1_489 or lcl_NC_044373.1_prot_XP_030497032.1_490

MetaCyc:reactive oxygen species degradation
1. superoxide:superoxide oxidoreductase (R00275), EC 1.15.1.1
   2 H+, proton + 2 Superoxide ⇌ O2, oxygen + Hydrogen peroxide  (chloroplast)
   Genes: LOC115700608 or LOC115721697
2. hydrogen-peroxide:hydrogen-peroxide oxidoreductase (R00009), EC 1.11.1.21, 1.11.1.6
   2 Hydrogen peroxide → 2 H2O, water + O2, oxygen  (chloroplast)
   Note: Imported from aragem model, gpr from Uniprot

MetaCyc:superoxide radicals degradation
1. superoxide:superoxide oxidoreductase (R00275), EC 1.15.1.1
   2 H+, proton + 2 Superoxide ⇌ O2, oxygen + Hydrogen peroxide  (chloroplast)
   Genes: LOC115700608 or LOC115721697
2. hydrogen-peroxide:hydrogen-peroxide oxidoreductase (R00009), EC 1.11.1.21, 1.11.1.6
   2 Hydrogen peroxide → 2 H2O, water + O2, oxygen  (chloroplast)
   Note: Imported from aragem model, gpr from Uniprot

MetaCyc:malate-oxaloacetate shuttle I
1. (S)-malate:NAD+ oxidoreductase (R00342), EC 1.1.1.37
   NAD+ + Malate ⇌ NADH + Oxaloacetate + H+, proton  (chloroplast)
   Genes: LOC115723265

MetaCyc:malate-oxaloacetate shuttle II
1. (S)-malate:NAD+ oxidoreductase (R00342), EC 1.1.1.37
   NAD+ + Malate ⇌ NADH + Oxaloacetate + H+, proton  (chloroplast)
   Genes: LOC115723265
2. (S)-malate:NADP+ oxidoreductase (R00343), EC 1.1.1.82
   NADP+ + Malate ⇌ NADPH + Oxaloacetate + H+, proton  (chloroplast)
   Genes: LOC115706014

MetaCyc:L-aspartate biosynthesis
1. L-Aspartate:2-oxoglutarate aminotransferase (R00355), EC 2.6.1.1
   alpha-Ketoglutarate, 2-Oxoglutarate + Aspartate ⇌ Glutamate + Oxaloacetate  (chloroplast)
   Genes: LOC115699837 or LOC115712503 or lcl_NC_044370.1_prot_XP_030483244.1_3798

MetaCyc:L-aspartate degradation I
1. L-Aspartate:2-oxoglutarate aminotransferase (R00355), EC 2.6.1.1
   alpha-Ketoglutarate, 2-Oxoglutarate + Aspartate ⇌ Glutamate + Oxaloacetate  (chloroplast)
   Genes: LOC115699837 or LOC115712503 or lcl_NC_044370.1_prot_XP_030483244.1_3798

MetaCyc:L-homoserine biosynthesis
1. ATP:L-aspartate 4-phosphotransferase (R00480), EC 2.7.2.4
   Adenosine 5-triphosphate + Aspartate → Adenosine 5-diphosphate + Aspartyl-4-phosphate  (chloroplast)
   Genes: LOC115700829 or LOC115713163 or LOC115715268 or lcl_NC_044373.1_prot_XP_030499971.1_860 or lcl_NC_044373.1_prot_XP_030499973.1_861 or lcl_NC_044379.1_prot_XP_030484354.1_2556 or lcl_NC_044379.1_prot_XP_030484355.1_2555
2. L-Aspartate-4-semialdehyde:NADP+ oxidoreductase (phosphorylating) (R02291), EC 1.2.1.11
   NADP+ + Orthophosphate + Aspartate 4-semialdehyde ⇌ NADPH + H+, proton + Aspartyl-4-phosphate  (chloroplast)
   Genes: LOC115721821

MetaCyc:CMP phosphorylation
1. ATP:CMP phosphotransferase (R00512), EC 2.7.4.14, 2.7.4.25
   Adenosine 5-triphosphate + Cytidine 5-monophosphate ⇌ Adenosine 5-diphosphate + CDP  (chloroplast)
   Note: Imported from aragem model, gpr from Uniprot
2. ATP:CDP phosphotransferase (R00570), EC 2.7.4.6
   Adenosine 5-triphosphate + CDP → Adenosine 5-diphosphate + Cytidine triphosphate  (chloroplast)
   Genes: LOC115710333

MetaCyc:glycerol-3-phosphate shuttle
1. sn-Glycerol-3-phosphate:NAD+ 2-oxidoreductase (R00842), EC 1.1.1.8
   NADH + H+, proton + Dihydroxyacetone phosphate → NAD+ + sn-Glycerol 3-phosphate  (chloroplast)
   Genes: LOC115705473 or lcl_NC_044371.1_prot_XP_030488671.1_19 or lcl_NC_044379.1_prot_XP_030481859.1_2767

MetaCyc:glutathione biosynthesis
1. L-glutamate:L-cysteine gamma-ligase (ADP-forming) (R00894), EC 6.3.2.2
   Adenosine 5-triphosphate + Glutamate + Cysteine → Adenosine 5-diphosphate + Orthophosphate + gamma-L-Glutamyl-L-cysteine  (chloroplast)
   Genes: LOC115716234 or lcl_NC_044374.1_prot_XP_030500846.1_1415 or lcl_NC_044374.1_prot_XP_030500847.1_1416
2. gamma-L-glutamyl-L-cysteine:glycine ligase (ADP-forming) (R00497), EC 6.3.2.3
   Adenosine 5-triphosphate + Glycine + gamma-L-Glutamyl-L-cysteine → Adenosine 5-diphosphate + Orthophosphate + Glutathione + 2 H+, proton  (chloroplast)
   Genes: LOC115719440
   Note: Imported from aragem model, gpr from Uniprot

MetaCyc:L-cysteine biosynthesis I
1. O3-acetyl-L-serine:hydrogen-sulfide 2-amino-2-carboxyethyltransferase; (R00897), EC 2.5.1.47
   Hydrosulfide + O-Acetyl-L-serine → Acetate + Cysteine  (chloroplast)
   Genes: LOC115708041 or LOC115721776 or lcl_NC_044371.1_prot_XP_030492067.1_5132

MetaCyc:beta-alanine biosynthesis II
1. 3-hydroxypropanoate:NAD+ oxidoreductase (R01608), EC 1.1.1.59
   NAD+ + 3-Hydroxypropanoate ⇌ NADH + H+, proton + 3-Oxopropanoate  (chloroplast)
   Note: Evidence and GPR from Uniprot or BRENDA
2. Propanoate:CoA ligase (AMP-forming) (R00925), EC 6.2.1.1
   Adenosine 5-triphosphate + CoA + 4 H+, proton + Propanoate → Diphosphate, Pyrophosphate + Adenosine 5-monophosphate + Propanoyl-CoA  (chloroplast)
   Genes: LOC115702591 or lcl_NC_044379.1_prot_XP_030481791.1_2501 or lcl_NC_044379.1_prot_XP_030481793.1_2502

MetaCyc:adenosine deoxyribonucleotides de novo biosynthesis I
1. ATP:dADP phosphotransferase (R01137), EC 2.7.4.6
   Adenosine 5-triphosphate + dADP → Adenosine 5-diphosphate + dATP  (chloroplast)
   Genes: LOC115710333

MetaCyc:photosynthesis light reactions I (plastocyanin)
1. Ferredoxin:NADP+ oxidoreductase (R01195), EC 1.18.1.2
   NADP+ + H+, proton + 2 Reduced ferredoxin ⇌ NADPH + 2 Oxidized ferredoxin  (chloroplast)
   Genes: At1g20020 and (lcl_NC_044370.1_prot_XP_030486077.1_231 or lcl_NC_044370.1_prot_XP_030486101.1_259)

MetaCyc:L-phenylalanine biosynthesis III (cytosolic, plants)
1. prephenate hydro-lyase (decarboxylating; phenylpyruvate-forming) (R01373), EC 4.2.1.91, 4.2.1.51
   H+, proton + Prephenate ⇌ H2O, water + CO2, carbon dioxide + Phenylpyruvate  (chloroplast)
   Genes: LOC115719371 or LOC115721090 or lcl_NC_044375.1_prot_XP_030504247.1_235

MetaCyc:L-citrulline degradation
1. ATP:carbamate phosphotransferase (R01395), EC 6.3.5.5
   Adenosine 5-triphosphate + Carbamate ⇌ Adenosine 5-diphosphate + H+, proton + Carbamoyl phosphate  (chloroplast)
   Genes: LOC115714306 or lcl_NC_044378.1_prot_XP_030479874.1_7
2. Carbamoyl-phosphate:L-ornithine carbamoyltransferase (R01398), EC 2.1.3.3
   L-Ornithine + Carbamoyl phosphate ⇌ Orthophosphate + L-Citrulline  (chloroplast)
   Genes: LOC115725297 or lcl_NC_044377.1_prot_XP_030510621.1_1592 or lcl_NC_044377.1_prot_XP_030510622.1_1593

MetaCyc:L-threonine biosynthesis
1. H-Ser kinase (HSerK_h), EC 2.7.1.39
   Adenosine 5-triphosphate + Homoserine → Adenosine 5-diphosphate + H+, proton + O-Phosphohomoserine  (chloroplast)
   Genes: LOC115702859
2. O-phospho-L-homoserine phosphate-lyase (adding water;L-threonine-forming) (R01466), EC 4.2.3.1
   H2O, water + O-Phosphohomoserine → Orthophosphate + L-Threonine  (chloroplast)
   Genes: LOC115705050 or LOC115706054 or lcl_NC_044371.1_prot_XP_030488150.1_1352 or lcl_NC_044371.1_prot_XP_030489428.1_1784

MetaCyc:L-tyrosine biosynthesis II
1. Chorismate pyruvatemutase (R01715), EC 5.4.99.5
   Chorismate ⇌ Prephenate  (chloroplast)
   Genes: LOC115700776

MetaCyc:3-dehydroquinate biosynthesis I
1. Phosphoenolpyruvate:D-erythrose-4-phosphate C-(1-carboxyvinyl)transferase (phosphate hydrolysing, 2-carboxy-2-oxoethyl-forming) (R01826), EC 2.5.1.54
   H2O, water + Phosphoenolpyruvate + Erythrose 4-phosphate ⇌ Orthophosphate + 3-Deoxy-D-arabino-heptulosonate-7-phosphate  (chloroplast)
   Genes: LOC115715692 or lcl_NC_044374.1_prot_XP_030500212.1_964 or lcl_NC_044377.1_prot_XP_030509889.1_2102
2. 2-Dehydro-3-deoxy-D-arabino-heptonate 7-phosphate phosphate-lyase (cyclyzing) (R03083), EC 4.2.3.4
   3-Deoxy-D-arabino-heptulosonate-7-phosphate → Orthophosphate + 3-Dehydroquinate  (chloroplast)
   Genes: LOC115702672 or lcl_NC_044370.1_prot_XP_030485959.1_108

MetaCyc:GDP-mannose biosynthesis
1. alpha-D-Glucose 6-phosphate ketol-isomerase (R02740), EC 5.3.1.9
   alpha-D-Glucose 6-phosphate ⇌ D-Fructose 6-phosphate  (chloroplast)
   Genes: LOC115709294 or LOC115711259 or lcl_NC_044370.1_prot_XP_030495459.1_2503
2. D-mannose-6-phosphate aldose-ketose-isomerase (R00772), EC 5.3.1.8
   2 H+, proton + D-Mannose 6-phosphate → D-Fructose 6-phosphate  (chloroplast)
   Genes: Potri.004G099100 or Potri.017G115500
   Note: Evidence and GPR from Uniprot or BRENDA

MetaCyc:sucrose degradation III (sucrose invertase)
1. alpha-D-Glucose 6-phosphate ketol-isomerase (R02740), EC 5.3.1.9
   alpha-D-Glucose 6-phosphate ⇌ D-Fructose 6-phosphate  (chloroplast)
   Genes: LOC115709294 or LOC115711259 or lcl_NC_044370.1_prot_XP_030495459.1_2503
2. ATP:D-fructose 6-phosphotransferase (R03920), EC 2.7.1.1, 2.7.1.4
   Adenosine 5-triphosphate + H+, proton + beta-D-Fructose ⇌ Adenosine 5-diphosphate + D-Fructose 6-phosphate  (chloroplast)
   Genes: LOC115722911 or lcl_NC_044376.1_prot_XP_030508142.1_2135

MetaCyc:gallate biosynthesis
1. 3-dehydroquinate hydro-lyase (R03084), EC 4.2.1.10
   3-Dehydroquinate ⇌ H2O, water + 3-Dehydroshikimate  (chloroplast)

MetaCyc:L-proline biosynthesis I (from L-glutamate)
1. (spontaneous) (R03314)
   L-glutamic ⇌ H2O, water + H+, proton + (S)-1-pyrroline-5-carboxylate  (chloroplast)

MetaCyc:L-proline biosynthesis III (from L-ornithine)
1. (spontaneous) (R03314)
   L-glutamic ⇌ H2O, water + H+, proton + (S)-1-pyrroline-5-carboxylate  (chloroplast)
2. L-ornithine:2-oxo-acid aminotransferase (R00667), EC 2.6.1.13
   alpha-Ketoglutarate, 2-Oxoglutarate + L-Ornithine + H+, proton ⇌ Glutamate + L-glutamic  (chloroplast)
   Genes: lcl_NC_044372.1_prot_XP_030493859.1_183
   Note: Evidence and GPR from Uniprot or BRENDA

MetaCyc:L-proline degradation I
1. (spontaneous) (R03314)
   L-glutamic ⇌ H2O, water + H+, proton + (S)-1-pyrroline-5-carboxylate  (chloroplast)

MetaCyc:seleno-amino acid biosynthesis (plants)
1. O3-Acetyl-L-serine acetate-lyase (adding hydrogen sulfide) (R03601), EC 2.5.1.47
   O-Acetyl-L-serine + Hydrogen selenide → Acetate + H+, proton + L-Selenocysteine  (chloroplast)
   Genes: LOC115708041 or LOC115721776 or lcl_NC_044371.1_prot_XP_030492067.1_5132
2. 5-methyltetrahydropteroyltri-L-glutamate:L-selenohomocysteine Se-methyltransferase (R09365), EC 2.1.1.14
   5-Methyltetrahydropteroyltri-L-glutamate + Selenohomocysteine → Tetrahydropteroyltri-L-glutamate + L-Selenomethionine  (chloroplast)
   Genes: LOC115718912 or lcl_NC_044375.1_prot_XP_030503589.1_772 or lcl_NC_044376.1_prot_XP_030507611.1_2493 or lcl_NC_044376.1_prot_XP_030507612.1_2494

MetaCyc:beta-carotene biosynthesis
1. carotenoid beta-end group lyase (decyclizing) (R05341), EC 5.5.1.19
   Lycopene → gamma-carotene  (chloroplast)
   Genes: lcl_NC_044372.1_prot_XP_030494071.1_2892 or lcl_NC_044372.1_prot_XP_030494072.1_2893
2. carotenoid beta-end group lyase (decyclizing) (R03824), EC 5.5.1.19
   gamma-carotene → beta-Carotene  (chloroplast)
   Genes: lcl_NC_044372.1_prot_XP_030494071.1_2892 or lcl_NC_044372.1_prot_XP_030494072.1_2893

MetaCyc:L-methionine biosynthesis II
1. 5-Methyltetrahydropteroyltri-L-glutamate:L-homocysteine S-methyltransferase (R04405), EC 2.1.1.14
   Homocysteine + 5-Methyltetrahydropteroyltri-L-glutamate → L-Methionine + Tetrahydropteroyltri-L-glutamate  (chloroplast)
   Genes: LOC115718912 or lcl_NC_044375.1_prot_XP_030503589.1_772 or lcl_NC_044376.1_prot_XP_030507611.1_2493 or lcl_NC_044376.1_prot_XP_030507612.1_2494
2. H-Ser kinase (HSerK_h), EC 2.7.1.39
   Adenosine 5-triphosphate + Homoserine → Adenosine 5-diphosphate + H+, proton + O-Phosphohomoserine  (chloroplast)
   Genes: LOC115702859

MetaCyc:S-adenosyl-L-methionine salvage II
1. S-adenosyl-L-homocysteine hydrolase (R00192), EC 3.13.2.1
   H2O, water + Adenosylhomocysteine → Homocysteine + Adenosine  (chloroplast)
   Genes: Potri.001G320500 or Potri.017G059400
   Note: Evidence and GPR from Uniprot or BRENDA
2. 5-Methyltetrahydropteroyltri-L-glutamate:L-homocysteine S-methyltransferase (R04405), EC 2.1.1.14
   Homocysteine + 5-Methyltetrahydropteroyltri-L-glutamate → L-Methionine + Tetrahydropteroyltri-L-glutamate  (chloroplast)
   Genes: LOC115718912 or lcl_NC_044375.1_prot_XP_030503589.1_772 or lcl_NC_044376.1_prot_XP_030507611.1_2493 or lcl_NC_044376.1_prot_XP_030507612.1_2494

MetaCyc:violaxanthin, antheraxanthin and zeaxanthin interconversion
1. zeaxanthin,NADH:oxygen oxidoreductase (R06946), EC 1.14.15.21
   O2, oxygen + 2 H+, proton + 2 Reduced ferredoxin + Zeaxanthin → H2O, water + 2 Oxidized ferredoxin + Antheraxanthin  (chloroplast)
   Genes: LOC115712755
2. zeaxanthin,NADH:oxygen oxidoreductase (R06947), EC 1.14.15.21
   O2, oxygen + 2 H+, proton + 2 Reduced ferredoxin + Antheraxanthin → H2O, water + 2 Oxidized ferredoxin + Violaxanthin  (chloroplast)
   Genes: LOC115712755

MetaCyc:neoxanthin biosynthesis
1. violaxanthin-neoxanthin isomerase (epoxide-opening) (R06948), EC 5.3.99.9
   Violaxanthin ⇌ neoxanthin  (chloroplast)
2. rxn04758 (R06949), EC 1.14.15.24
   neoxanthin ⇌ 9'-cis-Neoxanthin  (chloroplast)

MetaCyc:abscisic acid biosynthesis
1. 9'-cis-Neoxanthin:9-cis-epoxycarotenoid dioxygenase (R06952), EC 1.13.11.51
   O2, oxygen + 9'-cis-Neoxanthin ⇌ Xanthoxin + C25-Allenic-apo-aldehyde  (chloroplast)
   Genes: LOC115697757 or LOC115706646

MetaCyc:ascorbate glutathione cycle
1. L-ascorbate peroxidase (R09540), EC 1.11.1.11
   Hydrogen peroxide + 2 Ascorbate → 2 H2O, water + 2 Monodehydroascorbate  (chloroplast)
   Genes: LOC115707840 or lcl_NC_044370.1_prot_XP_030491786.1_1981 or lcl_NC_044370.1_prot_XP_030491794.1_1980 or lcl_NC_044370.1_prot_XP_030491802.1_1982

MetaCyc:CO2 fixation into oxaloacetate (anaplerotic)
1. carbonate hydro-lyase (carbon-dioxide-forming) (R10092), EC 4.2.1.1
   H+, proton + Bicarbonate ⇌ H2O, water + CO2, carbon dioxide  (chloroplast)
   Genes: LOC115701247 or LOC115719419

MetaCyc:cyanate degradation
1. carbonate hydro-lyase (carbon-dioxide-forming) (R10092), EC 4.2.1.1
   H+, proton + Bicarbonate ⇌ H2O, water + CO2, carbon dioxide  (chloroplast)
   Genes: LOC115701247 or LOC115719419
2. carbamate hydro-lyase; (R03546), EC 4.2.1.104
   H+, proton + Bicarbonate + Cyanate → CO2, carbon dioxide + Carbamate  (chloroplast)
   Genes: Potri.010G068200
   Note: Evidence and GPR from Uniprot or BRENDA

MetaCyc:sulfate activation for sulfonation
1. ATP sulfurylase (ATPSL_h), EC 2.7.7.4
   Adenosine 5-triphosphate + Sulfate + H+, proton → Diphosphate, Pyrophosphate + Adenosine 5-phosphosulfate  (chloroplast)
   Genes: LOC115701777 or LOC115722121 or lcl_NC_044376.1_prot_XP_030507105.1_1674
2. ATP:adenylylsulfate 3'-phosphotransferase (R00509), EC 2.7.1.25
   Adenosine 5-triphosphate + 3 H+, proton + Adenosine 5-phosphosulfate → Adenosine 5-diphosphate + 3'-Phosphoadenylyl sulfate  (chloroplast)
   Genes: LOC115703094
   Note: Imported from aragem model, gpr from Uniprot

UMP synthesis
1. CBP synthase (CBPS_h), EC 6.3.5.5
   H2O, water + 2 Adenosine 5-triphosphate + Glutamine + Bicarbonate → 2 Adenosine 5-diphosphate + Orthophosphate + Glutamate + 2 H+, proton + Carbamoyl phosphate  (chloroplast)
   Genes: lcl_NC_044378.1_prot_XP_030479874.1_7 and At3g27740

MetaCyc:L-glutamine biosynthesis I
1. Gln synthetase (GlnS_h), EC 6.3.1.2
   Adenosine 5-triphosphate + Ammonia + Glutamate → Adenosine 5-diphosphate + Orthophosphate + Glutamine + H+, proton  (chloroplast)
   Genes: LOC115722196 or lcl_NC_044374.1_prot_XP_030500358.1_1374 or lcl_NC_044376.1_prot_XP_030507192.1_923

glutamine synthesis
1. Gln synthetase (GlnS_h), EC 6.3.1.2
   Adenosine 5-triphosphate + Ammonia + Glutamate → Adenosine 5-diphosphate + Orthophosphate + Glutamine + H+, proton  (chloroplast)
   Genes: LOC115722196 or lcl_NC_044374.1_prot_XP_030500358.1_1374 or lcl_NC_044376.1_prot_XP_030507192.1_923

THF recycling
1. For dehydrogenase (ForDH_h), EC 1.2.1.2
   NADH + CO2, carbon dioxide ⇌ NAD+ + Formate  (chloroplast)
   Genes: lcl_NC_044379.1_prot_XP_030481542.1_2976
2. For-THF ligase (ForTHFL_h), EC 6.3.4.3
   Adenosine 5-triphosphate + Formate + 5,6,7,8-Tetrahydrofolate → Adenosine 5-diphosphate + Orthophosphate + 10-Formyltetrahydrofolate  (chloroplast)
   Genes: lcl_NC_044377.1_prot_XP_030478133.1_2491

MetaCyc:nitrate reduction II (assimilatory)
1. Fd-NO2 reductase (NO2R_h), EC 1.7.7.1
   8 H+, proton + Nitrite + 6 Reduced ferredoxin → 2 H2O, water + Ammonia + 6 Oxidized ferredoxin  (chloroplast)
   Genes: LOC115702926 or lcl_NC_044370.1_prot_XP_030486258.1_441 or lcl_NC_044370.1_prot_XP_030486263.1_447

nitrate assimilation
1. Fd-NO2 reductase (NO2R_h), EC 1.7.7.1
   8 H+, proton + Nitrite + 6 Reduced ferredoxin → 2 H2O, water + Ammonia + 6 Oxidized ferredoxin  (chloroplast)
   Genes: LOC115702926 or lcl_NC_044370.1_prot_XP_030486258.1_441 or lcl_NC_044370.1_prot_XP_030486263.1_447

MetaCyc:GDP-alpha-D-glucose biosynthesis
1. Phosphoglucomutase (PGM_h), EC 5.4.2.2
   beta-D-glucose 6-phosphate ⇌ Glucose 1-phosphate  (chloroplast)
   Genes: lcl_NC_044373.1_prot_XP_030496986.1_248

MetaCyc:UDP-alpha-D-glucose biosynthesis
1. Phosphoglucomutase (PGM_h), EC 5.4.2.2
   beta-D-glucose 6-phosphate ⇌ Glucose 1-phosphate  (chloroplast)
   Genes: lcl_NC_044373.1_prot_XP_030496986.1_248

MetaCyc:glucose and glucose-1-phosphate degradation
1. Phosphoglucomutase (PGM_h), EC 5.4.2.2
   beta-D-glucose 6-phosphate ⇌ Glucose 1-phosphate  (chloroplast)
   Genes: lcl_NC_044373.1_prot_XP_030496986.1_248
2. D-glucono-1,5-lactone lactonohydrolase (R01519), EC 3.1.1.17
   H2O, water + D-Glucono-1,5-lactone → D-Gluconic acid  (chloroplast)
   Note: Evidence and GPR from Uniprot or BRENDA

NAD synthesis
1. Quinolinate synthase (QS_h), EC 2.5.1.72
   Dihydroxyacetone phosphate + iminoaspartate → 2 H2O, water + Orthophosphate + H+, proton + quinolinate  (chloroplast)
   Genes: LOC115709838
2. quinolinic acid phosphoribosyltransferase (QAPRTase_h), EC 2.4.2.19
   2 H+, proton + 5-Phosphoribosyl 1-pyrophosphate + quinolinate → CO2, carbon dioxide + Diphosphate, Pyrophosphate + Nicotinic acid ribonucleotide  (chloroplast)

PRPP synthesis
1. R5P diphosphokinase (R5PDPK_h), EC 2.7.6.1
   Adenosine 5-triphosphate + D-Ribose 5-phosphate → Adenosine 5-monophosphate + H+, proton + 5-Phosphoribosyl 1-pyrophosphate  (chloroplast)
   Genes: LOC115710919 or LOC115718174 or lcl_NC_044370.1_prot_XP_030495133.1_2431 or lcl_NC_044373.1_prot_XP_030496868.1_488 or lcl_NC_044374.1_prot_XP_030502996.1_2233

pyruvate decarboxylation
1. Pyr dehydrogenase (PyrDH2_h), EC 1.2.4.1
   (R)-N6-lipoyl-L-lysyl-[protein] + 2-(alpha-Hydroxyethyl)thiamine diphosphate → ThPP, Thiamine pyrophosphate + (R)-N6-(S8-acetyldihydrolipoyl)-L-lysine residue  (chloroplast)
   Genes: LOC115696871 or LOC115708323 or LOC115712627 or lcl_NC_044371.1_prot_XP_030492424.1_1912 or lcl_NC_044378.1_prot_XP_030479617.1_1856
2. DHL acetyltransferase (DHLAcT_h), EC 2.3.1.12
   CoA + (R)-N6-(S8-acetyldihydrolipoyl)-L-lysine residue ⇌ [FA0705] CoA 2:0 [Acetyl coenzyme A] + (R)-N6-dihydrolipoyl-L-lysyl-(protein)  (chloroplast)

MetaCyc:UDP-alpha-D-galactose biosynthesis
1. UDPG epimerase (UGE_h), EC 5.1.3.2
   UDP-Glucose ⇌ UDP-alpha-D-galactose  (chloroplast)

UDP-galactose synthesis
1. UDPG epimerase (UGE_h), EC 5.1.3.2
   UDP-Glucose ⇌ UDP-alpha-D-galactose  (chloroplast)

lysophosphatidic acid synthesis, chloroplast
1. glycerol 3-phosphate acyltransferase (GPAT_h1), EC 2.3.1.15
   sn-Glycerol 3-phosphate [chloroplast] + [FA0706] 16:0-acp [Hexadecanoyl-[acyl-carrier-protein]] [chloroplast] → holo-[acyl-carrier-protein] [chloroplast] + [GP1005] LPA(16:0/0:0) [chloroplastMembrane]
   Evidence: PMID 16774646
2. glycerol 3-phosphate acyltransferase (GPAT_h2), EC 2.3.1.15
   sn-Glycerol 3-phosphate [chloroplast] + [FA0706] 18:1(9Z)-acp [Oleoyl-(acyl-carrier-protein)] [chloroplast] → holo-[acyl-carrier-protein] [chloroplast] + [GP1005] LPA(18:1(9Z)/0:0), prokaryotic [chloroplastMembrane]
   Evidence: PMID 16774646

phosphatidic acid synthesis, chloroplast
1. 1-acyl-sn-glycerol-3-phosphate acyltransferase (LPAT_h1), EC 2.3.1.n4
   [FA0706] 16:0-acp [Hexadecanoyl-[acyl-carrier-protein]] [chloroplast] + [GP1005] LPA(16:0/0:0) [chloroplastMembrane] → holo-[acyl-carrier-protein] [chloroplast] + [GP1001] PA(16:0/16:0) [chloroplastMembrane]
   Evidence: PMID 15169931
2. 1-acyl-sn-glycerol-3-phosphate acyltransferase (LPAT_h2), EC 2.3.1.n4
   [FA0706] 16:0-acp [Hexadecanoyl-[acyl-carrier-protein]] [chloroplast] + [GP1005] LPA(18:1(9Z)/0:0), prokaryotic [chloroplastMembrane] → holo-[acyl-carrier-protein] [chloroplast] + [GP1001] PA(18:1(9Z)/16:0), prokaryotic [chloroplastMembrane]
   Evidence: PMID 15169931

CDP-diacylglycerol synthesis, chloroplast
1. CDP-diacylglycerol synthase (CDS_h), EC 2.7.7.41
   Cytidine triphosphate [chloroplast] + H+, proton [chloroplast] + [GP1001] PA(18:1(9Z)/16:0), prokaryotic [chloroplastMembrane] → Diphosphate, Pyrophosphate [chloroplast] + [GP1301] CDP-DG(18:1(9Z)/16:0), prokaryotic [chloroplastMembrane]

phosphatidylglycerol synthesis, chloroplast
1. omega-6 fatty acid desaturase, chloroplastic (FAD6_h14), EC 1.14.19.23
   O2, oxygen [chloroplast] + 2 H+, proton [chloroplast] + 2 Reduced ferredoxin [chloroplast] + [GP0401] PG(18:1(9Z)/16:1(3E)), prokaryotic [chloroplastMembrane] → 2 H2O, water [chloroplast] + 2 Oxidized ferredoxin [chloroplast] + [GP0401] PG(18:2(9Z,12Z)/16:1(3E)), prokaryotic [chloroplastMembrane]
   Genes: LOC115725117
2. phosphatidylglycerol-phosphate phosphatase (PGPP_h), EC 3.1.3.27
   H2O, water [chloroplast] + [GP0501] PGP(18:1(9Z)/16:0), prokaryotic [chloroplastMembrane] → Orthophosphate [chloroplast] + [GP0401] PG(18:1(9Z)/16:0), prokaryotic [chloroplastMembrane]

phosphatidylglycerophosphate synthesis, chloroplast
1. phosphatidylglycerol-phosphate synthase (PGPS_h), EC 2.7.8.5
   sn-Glycerol 3-phosphate [chloroplast] + [GP1301] CDP-DG(18:1(9Z)/16:0), prokaryotic [chloroplastMembrane] → Cytidine 5-monophosphate [chloroplast] + H+, proton [chloroplast] + [GP0501] PGP(18:1(9Z)/16:0), prokaryotic [chloroplastMembrane]
   Genes: lcl_NC_044371.1_prot_XP_030488637.1_869

sulfolipid synthesis, prokaryotic pathway
1. sulfoquinovosyl transferase (SQD2), EC 2.4.1.-
   UDP-6-sulfoquinovose [chloroplast] + [GL0201] DG(18:1(9Z)/16:0), prokaryotic [chloroplastMembrane] → Uridine diphosphate [chloroplast] + H+, proton [chloroplast] + [GL0501] SQDG(18:1(9Z)/16:0), prokaryotic [chloroplastMembrane]
   Genes: lcl_NC_044378.1_prot_XP_030480540.1_597
2. omega-6 fatty acid desaturase, chloroplastic (FAD6_h15), EC 1.14.19.23
   O2, oxygen [chloroplast] + 2 H+, proton [chloroplast] + 2 Reduced ferredoxin [chloroplast] + [GL0501] SQDG(18:1(9Z)/16:0), prokaryotic [chloroplastMembrane] → 2 H2O, water [chloroplast] + 2 Oxidized ferredoxin [chloroplast] + [GL0501] SQDG(18:2(9Z,12Z)/16:0), prokaryotic [chloroplastMembrane]
   Genes: LOC115725117

MetaCyc:sulfoquinovosyl diacylglycerol biosynthesis
1. UDP-sulfoquinovose synthase (SQD1), EC 3.13.1.1
   UDP-Glucose + H+, proton + Sulfite → H2O, water + UDP-6-sulfoquinovose  (chloroplast)
   Genes: LOC115707000